Phenylalanine metabolism in an organism or community that the file does not name
Subsystem of bacIII-FNE-F8_SEED_model (celawson87/reverseEcology), a genome-scale metabolic model of an organism or community that the file does not name. It holds 5 reactions and 8 genes.
The model file names no subsystems; reactions are grouped by the subsystem or pathway that their identifiers have in BiGG, VMH, KEGG or MetaCyc, so a group may be only a fragment of its pathway.

reaction | equation | compartment | EC | gene rule | PMID
rxn00497_c0: L-Phenylalanine carboxy-lyase | H+ + L-Phenylalanine -> Phenethylamine + CO2 | cytosol_0 | 4.1.1.53 | bacIII-FNE-F8_CDS_9022 | -
rxn04750_c0: (S)-3-hydroxyacyl-CoA:NAD+ oxidoreductase | NAD + (3S)-3-Hydroxyadipyl-CoA <-> H+ + NADH + 3-Oxoadipyl-CoA | cytosol_0 | 1.1.1.35 | (bacIII-FNE-F8_CDS_5564 or bacIII-FNE-F8_CDS_5724) and bacIII-FNE-F8_CDS_5724 | -
rxn01843_c0: 2-phenylacetamide amidohydrolase | H+ + H2O + 2-Phenylacetamide <-> NH3 + PACT | cytosol_0 | 3.5.1.4 | bacIII-FNE-F8_CDS_6319 | -
rxn00493_c0: L-Phenylalanine:2-oxoglutarate aminotransferase | L-Phenylalanine + 2-Oxoglutarate <-> Phenylpyruvate + L-Glutamate | cytosol_0 | 2.6.1.58 | bacIII-FNE-F8_CDS_6016 or ((bacIII-FNE-F8_CDS_9754 or bacIII-FNE-F8_CDS_6654) and unknown gene) | -
rxn00999_c0: Phenylpyruvate:oxygen oxidoreductase (hydroxylating,decarboxylating) | Phenylpyruvate + O2 -> 2-Hydroxyphenylacetate + CO2 | cytosol_0 | 1.13.11.27 | bacIII-FNE-F8_CDS_9544 | -

Genes: bacIII-FNE-F8_CDS_9022, bacIII-FNE-F8_CDS_9544, bacIII-FNE-F8_CDS_5564, bacIII-FNE-F8_CDS_5724, bacIII-FNE-F8_CDS_6319, bacIII-FNE-F8_CDS_6016, bacIII-FNE-F8_CDS_9754, bacIII-FNE-F8_CDS_6654